ecModel (SysBioChalmers/EnzymeConstrained_humanModels): Transport reactions (part 6 of 27)
Organism: Homo sapiens
5462 reactions and 575 genes.

891. HMR_5464
   glycine [cytosol] + tyrosine [extracellular] -> glycine [extracellular] + tyrosine [cytosol]
   Genes: SLC7A5

892. HMR_5589
   glycine [extracellular] + Na+ [extracellular] + serine [cytosol] -> glycine [cytosol] + Na+ [cytosol] + serine [extracellular]
   Genes: SLC7A6 or SLC7A5

893. HMR_5467
   glycine [cytosol] + proline [extracellular] -> glycine [extracellular] + proline [cytosol]
   Genes: SLC7A5

894. HMR_5590
   glycine [extracellular] + methionine [cytosol] + Na+ [extracellular] -> glycine [cytosol] + methionine [extracellular] + Na+ [cytosol]
   Genes: SLC7A6 or SLC7A5

895. HMR_5469
   glycine [cytosol] + valine [extracellular] -> glycine [extracellular] + valine [cytosol]
   Genes: SLC7A5

896. HMR_5591
   glycine [extracellular] + Na+ [extracellular] + tryptophan [cytosol] -> glycine [cytosol] + Na+ [cytosol] + tryptophan [extracellular]
   Genes: SLC7A6 or SLC7A5

897. HMR_5470
   glycine [cytosol] + threonine [extracellular] -> glycine [extracellular] + threonine [cytosol]
   Genes: SLC7A5 or SLC7A10 or SLC3A2

898. HMR_5592
   glycine [extracellular] + Na+ [extracellular] + phenylalanine [cytosol] -> glycine [cytosol] + Na+ [cytosol] + phenylalanine [extracellular]
   Genes: SLC7A6 or SLC7A5

899. HMR_5471
   glycine [cytosol] + homoserine [extracellular] -> glycine [extracellular] + homoserine [cytosol]
   Genes: SLC7A5

900. HMR_5593
   glycine [extracellular] + Na+ [extracellular] + tyrosine [cytosol] -> glycine [cytosol] + Na+ [cytosol] + tyrosine [extracellular]
   Genes: SLC7A6 or SLC7A5

901. HMR_5472
   glycine [cytosol] + isoleucine [extracellular] -> glycine [extracellular] + isoleucine [cytosol]
   Genes: SLC7A5

902. HMR_5594
   cysteine [cytosol] + glycine [extracellular] + Na+ [extracellular] -> cysteine [extracellular] + glycine [cytosol] + Na+ [cytosol]
   Genes: SLC7A6 or SLC7A5

903. HMR_5718
   cysteine [extracellular] + Na+ [extracellular] + valine [cytosol] -> cysteine [cytosol] + Na+ [cytosol] + valine [extracellular]
   Genes: SLC7A6

904. HMR_5556
   cysteine [cytosol] + isoleucine [extracellular] -> cysteine [extracellular] + isoleucine [cytosol]
   Genes: SLC7A5

905. HMR_5719
   cysteine [extracellular] + Na+ [extracellular] + threonine [cytosol] -> cysteine [cytosol] + Na+ [cytosol] + threonine [extracellular]
   Genes: SLC7A6 or SLC1A5 or SLC1A4 or SLC7A11

906. HMR_5639
   cysteine [cytosol] + Na+ [extracellular] + serine [extracellular] -> cysteine [extracellular] + Na+ [cytosol] + serine [cytosol]
   Genes: SLC7A6 or SLC1A5 or SLC1A4

907. HMR_5720
   cysteine [extracellular] + homoserine [cytosol] + Na+ [extracellular] -> cysteine [cytosol] + homoserine [extracellular] + Na+ [cytosol]
   Genes: SLC7A6

908. HMR_5654
   cysteine [cytosol] + methionine [extracellular] + Na+ [extracellular] -> cysteine [extracellular] + methionine [cytosol] + Na+ [cytosol]
   Genes: SLC7A6 or SLC7A5

909. HMR_5721
   cysteine [extracellular] + isoleucine [cytosol] + Na+ [extracellular] -> cysteine [cytosol] + isoleucine [extracellular] + Na+ [cytosol]
   Genes: SLC7A6

910. HMR_5669
   cysteine [cytosol] + Na+ [extracellular] + tryptophan [extracellular] -> cysteine [extracellular] + Na+ [cytosol] + tryptophan [cytosol]
   Genes: SLC7A6 or SLC7A5

911. HMR_5867
   cysteine [extracellular] + lysine [cytosol] + Na+ [extracellular] -> cysteine [cytosol] + lysine [extracellular] + Na+ [cytosol]
   Genes: SLC7A6

912. HMR_5684
   cysteine [cytosol] + Na+ [extracellular] + phenylalanine [extracellular] -> cysteine [extracellular] + Na+ [cytosol] + phenylalanine [cytosol]
   Genes: SLC7A6

913. HMR_5869
   cysteine [extracellular] + Na+ [extracellular] + ornithine [cytosol] -> cysteine [cytosol] + Na+ [cytosol] + ornithine [extracellular]
   Genes: SLC7A6

914. HMR_5699
   cysteine [cytosol] + Na+ [extracellular] + tyrosine [extracellular] -> cysteine [extracellular] + Na+ [cytosol] + tyrosine [cytosol]
   Genes: SLC7A6

915. HMR_5870
   cysteine [extracellular] + histidine [cytosol] + Na+ [extracellular] -> cysteine [cytosol] + histidine [extracellular] + Na+ [cytosol]
   Genes: SLC7A6

916. HMR_5730
   cysteine [cytosol] + leucine [extracellular] + Na+ [extracellular] -> cysteine [extracellular] + leucine [cytosol] + Na+ [cytosol]
   Genes: SLC7A6

917. HMR_6377
   cysteine [extracellular] + Na+ [extracellular] -> cysteine [cytosol] + Na+ [cytosol]
   Genes: SLC6A15 or SLC1A5 or SLC1A4 or SLC38A4 or SLC6A19 or SLC6A14

918. HMR_5745
   cysteine [cytosol] + Na+ [extracellular] + proline [extracellular] -> cysteine [extracellular] + Na+ [cytosol] + proline [cytosol]
   Genes: SLC7A6

919. HMR_9599
   chloride [extracellular] + cysteine [extracellular] + 2 Na+ [extracellular] -> chloride [cytosol] + cysteine [cytosol] + 2 Na+ [cytosol]
   Genes: SLC6A9 or SLC6A14

920. HMR_5775
   cysteine [cytosol] + Na+ [extracellular] + valine [extracellular] -> cysteine [extracellular] + Na+ [cytosol] + valine [cytosol]
   Genes: SLC7A6

921. Cysteine Transport by B0At3 (CYSB0AT3tc)
   chloride [extracellular] + cysteine [extracellular] + Na+ [extracellular] -> chloride [cytosol] + cysteine [cytosol] + Na+ [cytosol]
   Genes: CLTRN and SLC6A18

922. HMR_5790
   cysteine [cytosol] + Na+ [extracellular] + threonine [extracellular] -> cysteine [extracellular] + Na+ [cytosol] + threonine [cytosol]
   Genes: SLC7A6 or SLC1A5 or SLC1A4

923. (reversible) (HMR_5465_REV)
   cysteine [extracellular] + glycine [cytosol] -> cysteine [cytosol] + glycine [extracellular]
   Genes: (SLC7A8 and SLC3A2) or SLC7A5

924. HMR_5805
   cysteine [cytosol] + homoserine [extracellular] + Na+ [extracellular] -> cysteine [extracellular] + homoserine [cytosol] + Na+ [cytosol]
   Genes: SLC7A6

925. (reversible) (HMR_5492_REV)
   cysteine [extracellular] + glutamine [cytosol] -> cysteine [cytosol] + glutamine [extracellular]
   Genes: (SLC7A10 and SLC3A2) or (SLC7A5 and SLC3A2)

926. HMR_5820
   cysteine [cytosol] + isoleucine [extracellular] + Na+ [extracellular] -> cysteine [extracellular] + isoleucine [cytosol] + Na+ [cytosol]
   Genes: SLC7A6

927. (reversible) (HMR_5504_REV)
   cysteine [extracellular] + serine [cytosol] -> cysteine [cytosol] + serine [extracellular]
   Genes: SLC7A5

928. HMR_5915
   cysteine [cytosol] + lysine [extracellular] -> cysteine [extracellular] + lysine [cytosol]
   Genes: SLC7A9 and SLC7A6 and SLC3A1

929. (reversible) (HMR_5515_REV)
   cysteine [extracellular] + methionine [cytosol] -> cysteine [cytosol] + methionine [extracellular]
   Genes: SLC7A5

930. HMR_5947
   cysteine [cytosol] + ornithine [extracellular] -> cysteine [extracellular] + ornithine [cytosol]
   Genes: SLC7A9 and SLC7A6 and SLC3A1

931. (reversible) (HMR_5525_REV)
   cysteine [extracellular] + tryptophan [cytosol] -> cysteine [cytosol] + tryptophan [extracellular]
   Genes: SLC7A5

932. HMR_5963
   cysteine [cytosol] + histidine [extracellular] -> cysteine [extracellular] + histidine [cytosol]
   Genes: SLC7A9 and SLC7A6 and SLC3A1

933. (reversible) (HMR_5534_REV)
   cysteine [extracellular] + phenylalanine [cytosol] -> cysteine [cytosol] + phenylalanine [extracellular]
   Genes: SLC7A5 or ABCA1

934. HMR_5513
   methionine [cytosol] + phenylalanine [extracellular] -> methionine [extracellular] + phenylalanine [cytosol]
   Genes: SLC7A5

935. HMR_5324
   methionine [extracellular] + Na+ [extracellular] -> methionine [cytosol] + Na+ [cytosol]
   Genes: SLC6A15 or SLC38A1 or SLC38A2 or SLC38A4 or SLC6A19 or SLC22A5 or SLC6A14

936. HMR_5073
   methionine [cytosol] -> methionine [extracellular]
   Genes: (SLC7A8 and SLC3A2) or SLC7A2 or SLC7A5 or SLC36A1 or SLC7A1 or SLC43A1 or SLC7A7 or SLC7A3 or SLC43A2 or ENSG00000278550

937. HMR_5516
   leucine [cytosol] + methionine [extracellular] -> leucine [extracellular] + methionine [cytosol]
   Genes: SLC7A5 and SLC3A2

938. HMR_5561
   homoserine [cytosol] + leucine [extracellular] -> homoserine [extracellular] + leucine [cytosol]
   Genes: SLC7A5

939. HMR_5797
   glycine [cytosol] + homoserine [extracellular] + Na+ [extracellular] -> glycine [extracellular] + homoserine [cytosol] + Na+ [cytosol]
   Genes: SLC7A6

940. HMR_5595
   glycine [extracellular] + leucine [cytosol] + Na+ [extracellular] -> glycine [cytosol] + leucine [extracellular] + Na+ [cytosol]
   Genes: SLC7A6 or SLC7A5

941. HMR_5632
   glycine [cytosol] + Na+ [extracellular] + serine [extracellular] -> glycine [extracellular] + Na+ [cytosol] + serine [cytosol]
   Genes: SLC7A6 or SLC7A5

942. HMR_5596
   glycine [extracellular] + Na+ [extracellular] + proline [cytosol] -> glycine [cytosol] + Na+ [cytosol] + proline [extracellular]
   Genes: SLC7A6 or SLC7A5

943. HMR_5647
   glycine [cytosol] + methionine [extracellular] + Na+ [extracellular] -> glycine [extracellular] + methionine [cytosol] + Na+ [cytosol]
   Genes: SLC7A6 or SLC7A5

944. HMR_5598
   glycine [extracellular] + Na+ [extracellular] + valine [cytosol] -> glycine [cytosol] + Na+ [cytosol] + valine [extracellular]
   Genes: SLC7A6 or SLC7A5

945. HMR_5662
   glycine [cytosol] + Na+ [extracellular] + tryptophan [extracellular] -> glycine [extracellular] + Na+ [cytosol] + tryptophan [cytosol]
   Genes: SLC7A6 or SLC7A5

946. HMR_5599
   glycine [extracellular] + Na+ [extracellular] + threonine [cytosol] -> glycine [cytosol] + Na+ [cytosol] + threonine [extracellular]
   Genes: SLC7A6 or SLC7A5

947. HMR_5677
   glycine [cytosol] + Na+ [extracellular] + phenylalanine [extracellular] -> glycine [extracellular] + Na+ [cytosol] + phenylalanine [cytosol]
   Genes: SLC7A6

948. HMR_5600
   glycine [extracellular] + homoserine [cytosol] + Na+ [extracellular] -> glycine [cytosol] + homoserine [extracellular] + Na+ [cytosol]
   Genes: SLC7A6 or SLC7A5

949. HMR_5692
   glycine [cytosol] + Na+ [extracellular] + tyrosine [extracellular] -> glycine [extracellular] + Na+ [cytosol] + tyrosine [cytosol]
   Genes: SLC7A6

950. HMR_5601
   glycine [extracellular] + isoleucine [cytosol] + Na+ [extracellular] -> glycine [cytosol] + isoleucine [extracellular] + Na+ [cytosol]
   Genes: SLC7A6 or SLC7A5

951. HMR_5722
   glycine [cytosol] + leucine [extracellular] + Na+ [extracellular] -> glycine [extracellular] + leucine [cytosol] + Na+ [cytosol]
   Genes: SLC7A6

952. HMR_5827
   glycine [extracellular] + lysine [cytosol] + Na+ [extracellular] -> glycine [cytosol] + lysine [extracellular] + Na+ [cytosol]
   Genes: SLC7A6

953. HMR_5737
   glycine [cytosol] + Na+ [extracellular] + proline [extracellular] -> glycine [extracellular] + Na+ [cytosol] + proline [cytosol]
   Genes: SLC7A6

954. HMR_5830
   glycine [extracellular] + histidine [cytosol] + Na+ [extracellular] -> glycine [cytosol] + histidine [extracellular] + Na+ [cytosol]
   Genes: SLC7A6

955. HMR_5767
   glycine [cytosol] + Na+ [extracellular] + valine [extracellular] -> glycine [extracellular] + Na+ [cytosol] + valine [cytosol]
   Genes: SLC7A6

956. HMR_6371
   glycine [extracellular] + H+ [extracellular] -> glycine [cytosol] + H+ [cytosol]
   Genes: SLC36A1 or SLC36A4 or SLC36A3 or SLC36A2

957. HMR_5782
   glycine [cytosol] + Na+ [extracellular] + threonine [extracellular] -> glycine [extracellular] + Na+ [cytosol] + threonine [cytosol]
   Genes: SLC7A6

958. HMR_7644
   D-alanine [cytosol] + glycine [extracellular] -> D-alanine [extracellular] + glycine [cytosol]
   Genes: SLC7A10 and SLC3A2

959. HMR_7645
   D-alanine [extracellular] + H+ [extracellular] -> D-alanine [cytosol] + H+ [cytosol]
   Genes: SLC36A1

960. HMR_7643
   D-alanine [cytosol] + glutamine [extracellular] -> D-alanine [extracellular] + glutamine [cytosol]
   Genes: SLC7A10 and SLC3A2

961. HMR_9190
   D-alanine [extracellular] -> D-alanine [cytosol]
   Genes: SLC7A10 and SLC3A2

962. HMR_7646
   D-alanine [cytosol] -> D-alanine [peroxisome]
   Genes: SLC36A1

963. (reversible) (HMR_7643_REV)
   D-alanine [extracellular] + glutamine [cytosol] -> D-alanine [cytosol] + glutamine [extracellular]
   Genes: SLC7A10 and SLC3A2

964. HMR_6380
   glutamine [extracellular] + H+ [cytosol] + Na+ [extracellular] -> glutamine [cytosol] + H+ [extracellular] + Na+ [cytosol]
   Genes: SLC38A5 or SLC38A1 or SLC38A2 or SLC38A4 or SLC6A14

965. HMR_5724
   glutamine [cytosol] + leucine [extracellular] + Na+ [extracellular] -> glutamine [extracellular] + leucine [cytosol] + Na+ [cytosol]
   Genes: SLC7A6

966. HMR_8733
   D-serine [cytosol] + glutamine [extracellular] -> D-serine [extracellular] + glutamine [cytosol]
   Genes: SLC7A10 and SLC3A2

967. HMR 9191 (HMR_9191)
   D-serine [extracellular] -> D-serine [cytosol]
   Genes: SLC7A10 and SLC3A2

968. HMR_8734
   D-serine [cytosol] + glycine [extracellular] -> D-serine [extracellular] + glycine [cytosol]
   Genes: SLC7A10 and SLC3A2

969. (reversible) (HMR_8733_REV)
   D-serine [extracellular] + glutamine [cytosol] -> D-serine [cytosol] + glutamine [extracellular]
   Genes: SLC7A10 and SLC3A2

970. Glutamine Transport by B0At3 (GLNB0AT3tc)
   chloride [extracellular] + glutamine [extracellular] + Na+ [extracellular] -> chloride [cytosol] + glutamine [cytosol] + Na+ [cytosol]
   Genes: CLTRN and SLC6A18

971. HMR_5739
   glutamine [cytosol] + Na+ [extracellular] + proline [extracellular] -> glutamine [extracellular] + Na+ [cytosol] + proline [cytosol]
   Genes: SLC7A6

972. (reversible) (HMR_5078_REV)
   glutamine [extracellular] -> glutamine [cytosol]
   Genes: (SLC7A8 and SLC3A2) or SLC7A2 or SLC7A5 or SLC36A1 or SLC7A1 or SLC43A1 or SLC7A7 or SLC7A3 or SLC43A2 or ENSG00000278550

973. HMR_5769
   glutamine [cytosol] + Na+ [extracellular] + valine [extracellular] -> glutamine [extracellular] + Na+ [cytosol] + valine [cytosol]
   Genes: SLC7A6

974. (reversible) (HMR_5459_REV)
   glutamine [extracellular] + glycine [cytosol] -> glutamine [cytosol] + glycine [extracellular]
   Genes: SLC7A5

975. HMR_5784
   glutamine [cytosol] + Na+ [extracellular] + threonine [extracellular] -> glutamine [extracellular] + Na+ [cytosol] + threonine [cytosol]
   Genes: SLC7A6 or SLC1A5

976. (reversible) (HMR_5487_REV)
   glutamine [extracellular] + serine [cytosol] -> glutamine [cytosol] + serine [extracellular]
   Genes: SLC7A5 or SLC7A10 or SLC3A2

977. HMR_5799
   glutamine [cytosol] + homoserine [extracellular] + Na+ [extracellular] -> glutamine [extracellular] + homoserine [cytosol] + Na+ [cytosol]
   Genes: SLC7A6

978. (reversible) (HMR_5488_REV)
   glutamine [extracellular] + methionine [cytosol] -> glutamine [cytosol] + methionine [extracellular]
   Genes: SLC7A5

979. HMR_5814
   glutamine [cytosol] + isoleucine [extracellular] + Na+ [extracellular] -> glutamine [extracellular] + isoleucine [cytosol] + Na+ [cytosol]
   Genes: SLC7A6

980. (reversible) (HMR_5489_REV)
   glutamine [extracellular] + tryptophan [cytosol] -> glutamine [cytosol] + tryptophan [extracellular]
   Genes: SLC7A5

981. HMR_5909
   glutamine [cytosol] + lysine [extracellular] -> glutamine [extracellular] + lysine [cytosol]
   Genes: SLC7A9 and SLC7A6 and SLC3A1

982. (reversible) (HMR_5490_REV)
   glutamine [extracellular] + phenylalanine [cytosol] -> glutamine [cytosol] + phenylalanine [extracellular]
   Genes: SLC7A5

983. HMR_5941
   glutamine [cytosol] + ornithine [extracellular] -> glutamine [extracellular] + ornithine [cytosol]
   Genes: SLC7A9 and SLC7A6 and SLC3A1

984. (reversible) (HMR_5491_REV)
   glutamine [extracellular] + tyrosine [cytosol] -> glutamine [cytosol] + tyrosine [extracellular]
   Genes: SLC7A5

985. HMR_5957
   glutamine [cytosol] + histidine [extracellular] -> glutamine [extracellular] + histidine [cytosol]
   Genes: SLC7A9 and SLC7A6 and SLC3A1

986. (reversible) (HMR_5493_REV)
   glutamine [extracellular] + leucine [cytosol] -> glutamine [cytosol] + leucine [extracellular]
   Genes: SLC7A5

987. HMR_5562
   isoleucine [cytosol] + leucine [extracellular] -> isoleucine [extracellular] + leucine [cytosol]
   Genes: SLC7A5

988. HMR_5577
   homoserine [cytosol] + isoleucine [extracellular] -> homoserine [extracellular] + isoleucine [cytosol]
   Genes: SLC7A5

989. HMR_5800
   homoserine [extracellular] + Na+ [extracellular] + serine [cytosol] -> homoserine [cytosol] + Na+ [cytosol] + serine [extracellular]
   Genes: SLC7A6

990. HMR_5441
   homoserine [cytosol] -> homoserine [extracellular]
   Genes: SLC43A1

991. HMR_5801
   homoserine [extracellular] + methionine [cytosol] + Na+ [extracellular] -> homoserine [cytosol] + methionine [extracellular] + Na+ [cytosol]
   Genes: SLC7A6

992. HMR_5510
   homoserine [cytosol] + serine [extracellular] -> homoserine [extracellular] + serine [cytosol]
   Genes: SLC7A5

993. HMR_5802
   homoserine [extracellular] + Na+ [extracellular] + tryptophan [cytosol] -> homoserine [cytosol] + Na+ [cytosol] + tryptophan [extracellular]
   Genes: SLC7A6

994. HMR_5521
   homoserine [cytosol] + methionine [extracellular] -> homoserine [extracellular] + methionine [cytosol]
   Genes: SLC7A5

995. HMR_5803
   homoserine [extracellular] + Na+ [extracellular] + phenylalanine [cytosol] -> homoserine [cytosol] + Na+ [cytosol] + phenylalanine [extracellular]
   Genes: SLC7A6

996. HMR_5531
   homoserine [cytosol] + tryptophan [extracellular] -> homoserine [extracellular] + tryptophan [cytosol]
   Genes: SLC7A5 or ABCA1

997. HMR_5804
   homoserine [extracellular] + Na+ [extracellular] + tyrosine [cytosol] -> homoserine [cytosol] + Na+ [cytosol] + tyrosine [extracellular]
   Genes: SLC7A6

998. HMR_5540
   homoserine [cytosol] + phenylalanine [extracellular] -> homoserine [extracellular] + phenylalanine [cytosol]
   Genes: SLC7A5 or ABCA1

999. HMR_5806
   homoserine [extracellular] + leucine [cytosol] + Na+ [extracellular] -> homoserine [cytosol] + leucine [extracellular] + Na+ [cytosol]
   Genes: SLC7A6

1000. HMR_5548
   homoserine [cytosol] + tyrosine [extracellular] -> homoserine [extracellular] + tyrosine [cytosol]
   Genes: SLC7A5

1001. HMR_5807
   homoserine [extracellular] + Na+ [extracellular] + proline [cytosol] -> homoserine [cytosol] + Na+ [cytosol] + proline [extracellular]
   Genes: SLC7A6

1002. HMR_5566
   homoserine [cytosol] + proline [extracellular] -> homoserine [extracellular] + proline [cytosol]
   Genes: SLC7A5

1003. HMR_5809
   homoserine [extracellular] + Na+ [extracellular] + valine [cytosol] -> homoserine [cytosol] + Na+ [cytosol] + valine [extracellular]
   Genes: SLC7A6

1004. HMR_5573
   homoserine [cytosol] + valine [extracellular] -> homoserine [extracellular] + valine [cytosol]
   Genes: SLC7A5

1005. HMR_5810
   homoserine [extracellular] + Na+ [extracellular] + threonine [cytosol] -> homoserine [cytosol] + Na+ [cytosol] + threonine [extracellular]
   Genes: SLC7A6

1006. HMR_5575
   homoserine [cytosol] + threonine [extracellular] -> homoserine [extracellular] + threonine [cytosol]
   Genes: SLC7A5

1007. HMR_5811
   homoserine [extracellular] + isoleucine [cytosol] + Na+ [extracellular] -> homoserine [cytosol] + isoleucine [extracellular] + Na+ [cytosol]
   Genes: SLC7A6

1008. HMR_5645
   homoserine [cytosol] + Na+ [extracellular] + serine [extracellular] -> homoserine [extracellular] + Na+ [cytosol] + serine [cytosol]
   Genes: SLC7A6 or SLC7A5

1009. HMR_5897
   homoserine [extracellular] + lysine [cytosol] + Na+ [extracellular] -> homoserine [cytosol] + lysine [extracellular] + Na+ [cytosol]
   Genes: SLC7A6

1010. HMR_5660
   homoserine [cytosol] + methionine [extracellular] + Na+ [extracellular] -> homoserine [extracellular] + methionine [cytosol] + Na+ [cytosol]
   Genes: SLC7A6 or SLC7A5

1011. HMR_5899
   homoserine [extracellular] + Na+ [extracellular] + ornithine [cytosol] -> homoserine [cytosol] + Na+ [cytosol] + ornithine [extracellular]
   Genes: SLC7A6

1012. HMR_5675
   homoserine [cytosol] + Na+ [extracellular] + tryptophan [extracellular] -> homoserine [extracellular] + Na+ [cytosol] + tryptophan [cytosol]
   Genes: SLC7A6 or SLC7A5

1013. HMR_5900
   histidine [cytosol] + homoserine [extracellular] + Na+ [extracellular] -> histidine [extracellular] + homoserine [cytosol] + Na+ [cytosol]
   Genes: SLC7A6

1014. HMR_5333
   histidine [extracellular] + Na+ [extracellular] -> histidine [cytosol] + Na+ [cytosol]
   Genes: SLC38A2 or SLC38A4 or SLC6A14

1015. HMR_5070
   histidine [cytosol] -> histidine [extracellular]
   Genes: (SLC7A8 and SLC3A2) or SLC7A2 or SLC7A5 or SLC36A1 or SLC7A1 or SLC43A1 or SLC7A7 or SLC7A3 or SLC43A2 or ENSG00000278550

1016. HMR_5335
   H+ [cytosol] + histidine [extracellular] + 2 Na+ [extracellular] -> H+ [extracellular] + histidine [cytosol] + 2 Na+ [cytosol]
   Genes: SLC38A3

1017. HMR_5580
   histidine [cytosol] + lysine [extracellular] -> histidine [extracellular] + lysine [cytosol]
   Genes: SLC7A6 or SLC7A5

1018. HMR_5955
   glycine [cytosol] + histidine [extracellular] -> glycine [extracellular] + histidine [cytosol]
   Genes: SLC7A9 and SLC7A6 and SLC3A1

1019. HMR_9616
   chloride [extracellular] + glycine [extracellular] + Na+ [extracellular] -> chloride [cytosol] + glycine [cytosol] + Na+ [cytosol]
   Genes: SLC6A5 or SLC6A9

1020. HMR_5812
   glycine [cytosol] + isoleucine [extracellular] + Na+ [extracellular] -> glycine [extracellular] + isoleucine [cytosol] + Na+ [cytosol]
   Genes: SLC7A6

1021. (reversible) (HMR_5460_REV)
   glycine [extracellular] + serine [cytosol] -> glycine [cytosol] + serine [extracellular]
   Genes: SLC7A5 or SLC7A10 or SLC3A2

1022. HMR_5907
   glycine [cytosol] + lysine [extracellular] -> glycine [extracellular] + lysine [cytosol]
   Genes: SLC7A9 and SLC7A6 and SLC3A1

1023. (reversible) (HMR_5461_REV)
   glycine [extracellular] + methionine [cytosol] -> glycine [cytosol] + methionine [extracellular]
   Genes: SLC7A5

1024. HMR_5939
   glycine [cytosol] + ornithine [extracellular] -> glycine [extracellular] + ornithine [cytosol]
   Genes: SLC7A9 and SLC7A6 and SLC3A1

1025. (reversible) (HMR_5462_REV)
   glycine [extracellular] + tryptophan [cytosol] -> glycine [cytosol] + tryptophan [extracellular]
   Genes: SLC7A5

1026. (reversible) (HMR_7644_REV)
   D-alanine [extracellular] + glycine [cytosol] -> D-alanine [cytosol] + glycine [extracellular]
   Genes: SLC7A10 and SLC3A2

1027. (reversible) (HMR_5463_REV)
   glycine [extracellular] + phenylalanine [cytosol] -> glycine [cytosol] + phenylalanine [extracellular]
   Genes: SLC7A5

1028. (reversible) (HMR_8734_REV)
   D-serine [extracellular] + glycine [cytosol] -> D-serine [cytosol] + glycine [extracellular]
   Genes: SLC7A10 and SLC3A2

1029. (reversible) (HMR_5464_REV)
   glycine [extracellular] + tyrosine [cytosol] -> glycine [cytosol] + tyrosine [extracellular]
   Genes: SLC7A5

1030. Transport of Glycine   via Proton Symport, Reversible, Lysosomal (reversible) (GLYt2rL_REV), EC 2.7.1.31
   glycine [cytosol] + H+ [cytosol] -> glycine [lysosome] + H+ [lysosome]
   Genes: SLC36A1

1031. HMR_5053
   glycine [lysosome] -> glycine [cytosol]
   Genes: SLC36A1

1032. Hydrolysis of Glycylycine for Uptake (reversible) (arm) (arm_GLYGLYCNc_REV)
   2 glycine -> pmet_GLYGLYCNc_REV  (cytosol)
   Genes: CNDP2 or CNDP1

1033. Hydrolysis of Glycylycine for Uptake (reversible) (No1) (GLYGLYCNc_REVNo1)
   4.4803e-06 prot_Q96KP4 [extracellular] + pmet_GLYGLYCNc_REV [cytosol] -> H2O [cytosol] + Glycyl-Glycine [cytosol]
   Genes: CNDP2

1034. Hydrolysis of Glycylycine for Uptake (arm) (arm_GLYGLYCNc)
   H2O + Glycyl-Glycine -> pmet_GLYGLYCNc  (cytosol)
   Genes: CNDP2 or CNDP1

1035. Hydrolysis of Glycylycine for Uptake (No1) (GLYGLYCNcNo1)
   4.4803e-06 prot_Q96KP4 [extracellular] + pmet_GLYGLYCNc [cytosol] -> 2 glycine [cytosol]
   Genes: CNDP2

1036. Hydrolysis of Glycylsarcosine for Uptake (reversible) (No1) (GLYSARCNc_REVNo1)
   glycine [cytosol] + sarcosine [cytosol] + 6.6677e-06 prot_O14773 [extracellular] -> H2O [cytosol] + Glycylsarcosine [cytosol]
   Genes: TPP1

1037. Hydrolysis of Glycylsarcosine for Uptake (No1) (GLYSARCNcNo1)
   H2O [cytosol] + Glycylsarcosine [cytosol] + 6.6677e-06 prot_O14773 [extracellular] -> glycine [cytosol] + sarcosine [cytosol]
   Genes: TPP1

1038. Hydrolysis of Glycylproline (reversible) (No1) (PROGLYPRO1c_REVNo1)
   glycine [cytosol] + proline [cytosol] + 4.067e-07 prot_P12955 [extracellular] -> H2O [cytosol] + L-Prolinylglycine [cytosol]
   Genes: PEPD

1039. Hydrolysis of Glycylproline (No1) (PROGLYPRO1cNo1)
   H2O [cytosol] + L-Prolinylglycine [cytosol] + 4.067e-07 prot_P12955 [extracellular] -> glycine [cytosol] + proline [cytosol]
   Genes: PEPD

1040. Hydrolysis of Glycylleucine (reversible) (arm) (arm_GLYLEUHYDROc_REV)
   glycine + leucine -> pmet_GLYLEUHYDROc_REV  (cytosol)
   Genes: DPEP1 or CNDP2

1041. Hydrolysis of Glycylleucine (reversible) (No1) (GLYLEUHYDROc_REVNo1)
   1.9841e-07 prot_P16444 [extracellular] + pmet_GLYLEUHYDROc_REV [cytosol] -> H2O [cytosol] + Glycylleucine [cytosol]
   Genes: DPEP1

1042. Hydrolysis of Glycylleucine (arm) (arm_GLYLEUHYDROc)
   H2O + Glycylleucine -> pmet_GLYLEUHYDROc  (cytosol)
   Genes: DPEP1 or CNDP2

1043. Hydrolysis of Glycylleucine (No1) (GLYLEUHYDROcNo1)
   1.9841e-07 prot_P16444 [extracellular] + pmet_GLYLEUHYDROc [cytosol] -> glycine [cytosol] + leucine [cytosol]
   Genes: DPEP1

1044. Hydrolysis of Prolylglycine (reversible) (No1) (GLYPROPRO1c_REVNo1)
   glycine [cytosol] + proline [cytosol] + 4.067e-07 prot_P12955 [extracellular] -> H2O [cytosol] + Glycylproline [cytosol]
   Genes: PEPD

1045. Hydrolysis of Prolylglycine (No1) (GLYPROPRO1cNo1)
   H2O [cytosol] + Glycylproline [cytosol] + 4.067e-07 prot_P12955 [extracellular] -> glycine [cytosol] + proline [cytosol]
   Genes: PEPD

1046. HMR_5087
   proline [cytosol] -> proline [extracellular]
   Genes: SLC7A2 or SLC7A8 or SLC7A5 or SLC36A1 or SLC7A1 or SLC43A1 or SLC7A7 or SLC7A3 or SLC43A2 or ENSG00000278550

1047. HMR_5322
   Na+ [extracellular] + proline [extracellular] -> Na+ [cytosol] + proline [cytosol]
   Genes: SLC6A7 or SLC6A15 or SLC38A1 or SLC38A2 or SLC38A4 or SLC6A20

1048. HMR_5506
   proline [cytosol] + serine [extracellular] -> proline [extracellular] + serine [cytosol]
   Genes: SLC7A5

1049. HMR_5517
   methionine [cytosol] + proline [extracellular] -> methionine [extracellular] + proline [cytosol]
   Genes: SLC7A5

1050. HMR_5522
   isoleucine [cytosol] + methionine [extracellular] -> isoleucine [extracellular] + methionine [cytosol]
   Genes: SLC7A5

1051. HMR_5815
   isoleucine [extracellular] + Na+ [extracellular] + serine [cytosol] -> isoleucine [cytosol] + Na+ [cytosol] + serine [extracellular]
   Genes: SLC7A6

1052. HMR_5092
   isoleucine [cytosol] -> isoleucine [extracellular]
   Genes: (SLC7A8 and SLC3A2) or SLC7A2 or SLC7A5 or SLC36A1 or SLC7A1 or SLC43A1 or SLC7A7 or SLC7A3 or SLC43A2 or ENSG00000278550

1053. HMR_5816
   isoleucine [extracellular] + methionine [cytosol] + Na+ [extracellular] -> isoleucine [cytosol] + methionine [extracellular] + Na+ [cytosol]
   Genes: SLC7A6

1054. HMR_5511
   isoleucine [cytosol] + serine [extracellular] -> isoleucine [extracellular] + serine [cytosol]
   Genes: SLC7A5

1055. HMR_5817
   isoleucine [extracellular] + Na+ [extracellular] + tryptophan [cytosol] -> isoleucine [cytosol] + Na+ [cytosol] + tryptophan [extracellular]
   Genes: SLC7A6

1056. HMR_5532
   isoleucine [cytosol] + tryptophan [extracellular] -> isoleucine [extracellular] + tryptophan [cytosol]
   Genes: SLC7A5 or ABCA1

1057. HMR_5818
   isoleucine [extracellular] + Na+ [extracellular] + phenylalanine [cytosol] -> isoleucine [cytosol] + Na+ [cytosol] + phenylalanine [extracellular]
   Genes: SLC7A6

1058. HMR_5541
   isoleucine [cytosol] + phenylalanine [extracellular] -> isoleucine [extracellular] + phenylalanine [cytosol]
   Genes: SLC7A5 or ABCA1

1059. HMR_5819
   isoleucine [extracellular] + Na+ [extracellular] + tyrosine [cytosol] -> isoleucine [cytosol] + Na+ [cytosol] + tyrosine [extracellular]
   Genes: SLC7A6

1060. HMR_5549
   isoleucine [cytosol] + tyrosine [extracellular] -> isoleucine [extracellular] + tyrosine [cytosol]
   Genes: SLC7A5

1061. HMR_5821
   isoleucine [extracellular] + leucine [cytosol] + Na+ [extracellular] -> isoleucine [cytosol] + leucine [extracellular] + Na+ [cytosol]
   Genes: SLC7A6

1062. HMR_5567
   isoleucine [cytosol] + proline [extracellular] -> isoleucine [extracellular] + proline [cytosol]
   Genes: SLC7A5

1063. HMR_5822
   isoleucine [extracellular] + Na+ [extracellular] + proline [cytosol] -> isoleucine [cytosol] + Na+ [cytosol] + proline [extracellular]
   Genes: SLC7A6

1064. HMR_5574
   isoleucine [cytosol] + valine [extracellular] -> isoleucine [extracellular] + valine [cytosol]
   Genes: SLC7A5

1065. HMR_5824
   isoleucine [extracellular] + Na+ [extracellular] + valine [cytosol] -> isoleucine [cytosol] + Na+ [cytosol] + valine [extracellular]
   Genes: SLC7A6

1066. HMR_5576
   isoleucine [cytosol] + threonine [extracellular] -> isoleucine [extracellular] + threonine [cytosol]
   Genes: SLC7A5

1067. HMR_5825
   isoleucine [extracellular] + Na+ [extracellular] + threonine [cytosol] -> isoleucine [cytosol] + Na+ [cytosol] + threonine [extracellular]
   Genes: SLC7A6

1068. HMR_5646
   isoleucine [cytosol] + Na+ [extracellular] + serine [extracellular] -> isoleucine [extracellular] + Na+ [cytosol] + serine [cytosol]
   Genes: SLC7A6 or SLC7A5

1069. HMR_5826
   homoserine [cytosol] + isoleucine [extracellular] + Na+ [extracellular] -> homoserine [extracellular] + isoleucine [cytosol] + Na+ [cytosol]
   Genes: SLC7A6

1070. HMR_6379
   homoserine [extracellular] + Na+ [extracellular] -> homoserine [cytosol] + Na+ [cytosol]
   Genes: SLC7A2 or SLC7A1 or SLC7A3

1071. HMR_5690
   homoserine [cytosol] + Na+ [extracellular] + phenylalanine [extracellular] -> homoserine [extracellular] + Na+ [cytosol] + phenylalanine [cytosol]
   Genes: SLC7A6

1072. HMR_6383
   H+ [cytosol] + homoserine [extracellular] + Na+ [extracellular] -> H+ [extracellular] + homoserine [cytosol] + Na+ [cytosol]
   Genes: SLC7A2 or SLC7A1 or SLC7A3

1073. HMR_5705
   homoserine [cytosol] + Na+ [extracellular] + tyrosine [extracellular] -> homoserine [extracellular] + Na+ [cytosol] + tyrosine [cytosol]
   Genes: SLC7A6

1074. (reversible) (HMR_5441_REV)
   homoserine [extracellular] -> homoserine [cytosol]
   Genes: SLC43A1

1075. HMR_5735
   homoserine [cytosol] + leucine [extracellular] + Na+ [extracellular] -> homoserine [extracellular] + leucine [cytosol] + Na+ [cytosol]
   Genes: SLC7A6

1076. (reversible) (HMR_5510_REV)
   homoserine [extracellular] + serine [cytosol] -> homoserine [cytosol] + serine [extracellular]
   Genes: SLC7A5

1077. HMR_5750
   homoserine [cytosol] + Na+ [extracellular] + proline [extracellular] -> homoserine [extracellular] + Na+ [cytosol] + proline [cytosol]
   Genes: SLC7A6

1078. (reversible) (HMR_5521_REV)
   homoserine [extracellular] + methionine [cytosol] -> homoserine [cytosol] + methionine [extracellular]
   Genes: SLC7A5

1079. HMR_5780
   homoserine [cytosol] + Na+ [extracellular] + valine [extracellular] -> homoserine [extracellular] + Na+ [cytosol] + valine [cytosol]
   Genes: SLC7A6

1080. (reversible) (HMR_5531_REV)
   homoserine [extracellular] + tryptophan [cytosol] -> homoserine [cytosol] + tryptophan [extracellular]
   Genes: SLC7A5 or ABCA1

1081. HMR_5795
   homoserine [cytosol] + Na+ [extracellular] + threonine [extracellular] -> homoserine [extracellular] + Na+ [cytosol] + threonine [cytosol]
   Genes: SLC7A6

1082. (reversible) (HMR_5540_REV)
   homoserine [extracellular] + phenylalanine [cytosol] -> homoserine [cytosol] + phenylalanine [extracellular]
   Genes: SLC7A5 or ABCA1

1083. HMR_5921
   homoserine [cytosol] + lysine [extracellular] -> homoserine [extracellular] + lysine [cytosol]
   Genes: SLC7A9 and SLC7A6 and SLC3A1

1084. (reversible) (HMR_5548_REV)
   homoserine [extracellular] + tyrosine [cytosol] -> homoserine [cytosol] + tyrosine [extracellular]
   Genes: SLC7A5

1085. HMR_5953
   homoserine [cytosol] + ornithine [extracellular] -> homoserine [extracellular] + ornithine [cytosol]
   Genes: SLC7A9 and SLC7A6 and SLC3A1

1086. (reversible) (HMR_5561_REV)
   homoserine [extracellular] + leucine [cytosol] -> homoserine [cytosol] + leucine [extracellular]
   Genes: SLC7A5

1087. HMR_5969
   histidine [extracellular] + homoserine [cytosol] -> histidine [cytosol] + homoserine [extracellular]
   Genes: SLC7A9 and SLC7A6 and SLC3A1

1088. HMR_5585
   histidine [cytosol] + ornithine [extracellular] -> histidine [extracellular] + ornithine [cytosol]
   Genes: SLC7A6 or SLC7A5

1089. HMR_5958
   histidine [extracellular] + serine [cytosol] -> histidine [cytosol] + serine [extracellular]
   Genes: SLC7A9 and SLC7A6 and SLC3A1

1090. HMR_5845
   histidine [cytosol] + Na+ [extracellular] + serine [extracellular] -> histidine [extracellular] + Na+ [cytosol] + serine [cytosol]
   Genes: SLC7A6

1091. HMR_5959
   histidine [extracellular] + methionine [cytosol] -> histidine [cytosol] + methionine [extracellular]
   Genes: SLC7A9 and SLC7A6 and SLC3A1

1092. HMR_5850
   histidine [cytosol] + methionine [extracellular] + Na+ [extracellular] -> histidine [extracellular] + methionine [cytosol] + Na+ [cytosol]
   Genes: SLC7A6

1093. HMR_5960
   histidine [extracellular] + tryptophan [cytosol] -> histidine [cytosol] + tryptophan [extracellular]
   Genes: SLC7A9 and SLC7A6 and SLC3A1

1094. HMR_5855
   histidine [cytosol] + Na+ [extracellular] + tryptophan [extracellular] -> histidine [extracellular] + Na+ [cytosol] + tryptophan [cytosol]
   Genes: SLC7A6

1095. HMR_5961
   histidine [extracellular] + phenylalanine [cytosol] -> histidine [cytosol] + phenylalanine [extracellular]
   Genes: SLC7A9 and SLC7A6 and SLC3A1

1096. HMR_5860
   histidine [cytosol] + Na+ [extracellular] + phenylalanine [extracellular] -> histidine [extracellular] + Na+ [cytosol] + phenylalanine [cytosol]
   Genes: SLC7A6

1097. HMR_5962
   histidine [extracellular] + tyrosine [cytosol] -> histidine [cytosol] + tyrosine [extracellular]
   Genes: SLC7A9 and SLC7A6 and SLC3A1

1098. HMR_5865
   histidine [cytosol] + Na+ [extracellular] + tyrosine [extracellular] -> histidine [extracellular] + Na+ [cytosol] + tyrosine [cytosol]
   Genes: SLC7A6

1099. HMR_5964
   histidine [extracellular] + leucine [cytosol] -> histidine [cytosol] + leucine [extracellular]
   Genes: SLC7A9 and SLC7A6 and SLC3A1

1100. HMR_5875
   histidine [cytosol] + leucine [extracellular] + Na+ [extracellular] -> histidine [extracellular] + leucine [cytosol] + Na+ [cytosol]
   Genes: SLC7A6

1101. HMR_5965
   histidine [extracellular] + proline [cytosol] -> histidine [cytosol] + proline [extracellular]
   Genes: SLC7A9 and SLC7A6 and SLC3A1

1102. HMR_5880
   histidine [cytosol] + Na+ [extracellular] + proline [extracellular] -> histidine [extracellular] + Na+ [cytosol] + proline [cytosol]
   Genes: SLC7A6

1103. HMR_5967
   histidine [extracellular] + valine [cytosol] -> histidine [cytosol] + valine [extracellular]
   Genes: SLC7A9 and SLC7A6 and SLC3A1

1104. HMR_5890
   histidine [cytosol] + Na+ [extracellular] + valine [extracellular] -> histidine [extracellular] + Na+ [cytosol] + valine [cytosol]
   Genes: SLC7A6

1105. HMR_5968
   histidine [extracellular] + threonine [cytosol] -> histidine [cytosol] + threonine [extracellular]
   Genes: SLC7A9 and SLC7A6 and SLC3A1

1106. HMR_5895
   histidine [cytosol] + Na+ [extracellular] + threonine [extracellular] -> histidine [extracellular] + Na+ [cytosol] + threonine [cytosol]
   Genes: SLC7A6

1107. HMR_5970
   histidine [extracellular] + isoleucine [cytosol] -> histidine [cytosol] + isoleucine [extracellular]
   Genes: SLC7A9 and SLC7A6 and SLC3A1

1108. HMR_5905
   histidine [cytosol] + isoleucine [extracellular] + Na+ [extracellular] -> histidine [extracellular] + isoleucine [cytosol] + Na+ [cytosol]
   Genes: SLC7A6

1109. HMR_6384
   H+ [cytosol] + histidine [extracellular] + Na+ [extracellular] -> H+ [extracellular] + histidine [cytosol] + Na+ [cytosol]
   Genes: SLC38A5 or SLC38A2 or SLC6A14

1110. HMR_6313
   H+ [cytosol] + histidine [cytosol] + ornithine [mitochondria] -> H+ [mitochondria] + histidine [mitochondria] + ornithine [cytosol]
   Genes: SLC25A15 or SLC25A2

1111. HMR_6314
   histidine [mitochondria] + ornithine [cytosol] + H+ [inner mitochondria] -> H+ [mitochondria] + histidine [cytosol] + ornithine [mitochondria]
   Genes: SLC25A15 or SLC25A2

1112. HMR_5105
   H+ [cytosol] + ornithine [mitochondria] -> H+ [mitochondria] + ornithine [cytosol]
   Genes: SLC25A15 or SLC25A2

1113. HMR_5844
   Na+ [extracellular] + ornithine [cytosol] + serine [extracellular] -> Na+ [cytosol] + ornithine [extracellular] + serine [cytosol]
   Genes: SLC7A6

1114. HMR_5579
   lysine [cytosol] + ornithine [extracellular] -> lysine [extracellular] + ornithine [cytosol]
   Genes: SLC7A6 or SLC7A5

1115. HMR_5071
   lysine [extracellular] -> lysine [cytosol]
   Genes: SLC7A2 or SLC38A4 or SLC7A1 or SLC7A3

1116. HMR_5842
   lysine [cytosol] + Na+ [extracellular] + serine [extracellular] -> lysine [extracellular] + Na+ [cytosol] + serine [cytosol]
   Genes: SLC7A6 or SLC3A1 or SLC7A7

1117. HMR_5910
   lysine [extracellular] + serine [cytosol] -> lysine [cytosol] + serine [extracellular]
   Genes: SLC7A9 and SLC7A6 and SLC3A1